Pathway: Benzoate degradation - Limosilactobacillus reuteri subsp. reuteri JCM 1112
KEGG pathway lrf00362
Organism: Limosilactobacillus reuteri subsp. reuteri JCM 1112 (Prokaryotes > Bacteria > Bacilli > Limosilactobacillus)
Projected from a reference pathway through KEGG orthologs, so not all of it need apply to this organism.
Class: Metabolism > Xenobiotics biodegradation and metabolism

## Reactions
2-Hydroxy-2,4-pentadienoate => 4-Hydroxy-2-oxopentanoate. 2-Hydroxy-2,4-pentadienoate + H2O <=> 4-Hydroxy-2-oxopentanoate (R02601, EC 4.2.1.80). Catalysed by 2-keto-4-pentenoate hydratase: LAR_1786.
2-Hydroxymuconate <=> gamma-Oxalocrotonate (R03966, EC 5.3.2.6). Catalysed by 4-oxalocrotonate tautomerase: LAR_1013.
2-Carboxy-2,5-dihydro-5-oxofuran-2-acetate <=> 2-Oxo-2,3-dihydrofuran-5-acetate. 2-Carboxy-2,5-dihydro-5-oxofuran-2-acetate <=> 2-Oxo-2,3-dihydrofuran-5-acetate + CO2 (R03470, EC 4.1.1.44). Catalysed by 4-carboxymuconolactone decarboxylase: LAR_1791.
(S)-3-Hydroxybutanoyl-CoA => Acetoacetyl-CoA. (S)-3-Hydroxybutanoyl-CoA + NADP+ <=> Acetoacetyl-CoA + NADPH + H+ (R01976, EC 1.1.1.157). Catalysed by 3-hydroxybutyryl-CoA dehydrogenase: LAR_0097.
Acetoacetyl-CoA => Acetyl-CoA. 2 Acetyl-CoA <=> CoA + Acetoacetyl-CoA (R00238, EC 2.3.1.9). Catalysed by acetyl-CoA C-acetyltransferase: LAR_0050.
